Purine metabolism in Limosilactobacillus reuteri
Subsystem of Lactobacillus reuteri strain 105d (Tjmoutinho/Lactobacillus), a genome-scale metabolic model of Limosilactobacillus reuteri. It holds 58 reactions and 45 genes.
The model file names no subsystems; reactions are grouped by the subsystem or pathway that their identifiers have in BiGG, VMH, KEGG or MetaCyc, so a group may be only a fragment of its pathway.

1. ATP phosphohydrolase (protein-secreting), EC 3.6.1.15, 3.6.1.3, 3.6.1.5
   H2O + ATP → ADP + Phosphate + H+  (cytosol)
   Genes: 1598_._343_._peg_._323 or 1598_._343_._peg_._836

2. guanosine-3',5'-bis(diphosphate) 3'-diphosphohydrolase, EC 3.1.7.2
   H2O + Guanosine 3',5'-bis(diphosphate) → PPi + GDP  (cytosol)
   Genes: 1598_._343_._peg_._511

3. ATP:AMP phosphotransferase, EC 2.7.4.3
   ATP + AMP + H+ ⇌ 2 ADP  (cytosol)
   Genes: 1598_._343_._peg_._1701

4. 2'-Deoxyguanosine 5'-triphosphate:oxydized-thioredoxin 2'-oxidoreductase, EC 1.17.4.2
   GTP + trdrd → H2O + dGTP + trdox  (cytosol)
   Genes: 1598_._343_._peg_._711

5. ATP:dGDP phosphotransferase, EC 2.7.4.6
   ATP + dGDP ⇌ ADP + dGTP  (cytosol)
   Genes: 1598_._343_._peg_._835

6. 2'-Deoxyadenosine 5'-diphosphate:oxidized-thioredoxin 2'-oxidoreductase, EC 1.17.4.1
   ADP + trdrd ⇌ H2O + dADP + trdox  (cytosol)
   Genes: 1598_._343_._peg_._1293 and 1598_._343_._peg_._1294 and 1598_._343_._peg_._249

7. ATP:dAMP phosphotransferase, EC 2.7.4.11, 2.7.4.3
   ATP + H+ + dAMP ⇌ ADP + dADP  (cytosol)
   Genes: 1598_._343_._peg_._1701

8. ATP:dADP phosphotransferase, EC 2.7.4.6
   ATP + dADP ⇌ ADP + dATP  (cytosol)
   Genes: 1598_._343_._peg_._835

9. 5-phosphoribosylamine:diphosphate phospho-alpha-D-ribosyltransferase (glutamate-amidating), EC 2.4.2.14
   H2O + L-Glutamine + PRPP → PPi + L-Glutamate + H+ + 5-Phosphoribosylamine  (cytosol)
   Genes: 1598_._343_._peg_._1011

10. 5-Phospho-D-ribosylamine:glycine ligase (ADP-forming), EC 6.3.4.13
   ATP + Glycine + 5-Phosphoribosylamine → ADP + Phosphate + H+ + GAR  (cytosol)
   Genes: 1598_._343_._peg_._1007

11. 10-Formyltetrahydrofolate:5'-phosphoribosylglycinamide formyltransferase, EC 2.1.2.2
   10-Formyltetrahydrofolate + GAR ⇌ H+ + Tetrahydrofolate + N-Formyl-GAR  (cytosol)
   Genes: 1598_._343_._peg_._1009 or 1598_._343_._peg_._1009

12. 10-Formyltetrahydrofolate:5'-phosphoribosyl-5-amino-4-imidazolecarboxamide formyltransferase, EC 2.1.2.3
   10-Formyltetrahydrofolate + AICAR ⇌ Tetrahydrofolate + FAICAR  (cytosol)
   Genes: 1598_._343_._peg_._1008 and 1598_._343_._peg_._1008

13. IMP 1,2-hydrolase (decyclizing), EC 2.1.2.3, 3.5.4.10
   H2O + IMP ⇌ FAICAR  (cytosol)
   Genes: 1598_._343_._peg_._1008 and 1598_._343_._peg_._1008

14. 5'-Phosphoribosylformylglycinamide:L-glutamine amido-ligase (ADP-forming), EC 6.3.5.3
   H2O + ATP + L-Glutamine + N-Formyl-GAR → ADP + Phosphate + L-Glutamate + H+ + 5'-Phosphoribosylformylglycinamidine  (cytosol)
   Genes: 1598_._343_._peg_._1012 and 1598_._343_._peg_._1013 and 1598_._343_._peg_._1014

15. 2-(Formamido)-N1-(5-phosphoribosyl)acetamidine cyclo-ligase (ADP-forming), EC 6.3.3.1
   ATP + 5'-Phosphoribosylformylglycinamidine ⇌ ADP + Phosphate + H+ + AIR  (cytosol)
   Genes: 1598_._343_._peg_._1010 or 1598_._343_._peg_._1010

16. ATP:GDP phosphotransferase, EC 2.7.4.6
   ATP + GDP ⇌ ADP + GTP  (cytosol)
   Genes: 1598_._343_._peg_._835

17. Adenosine 5'-monophosphate phosphohydrolase, EC 3.1.3.5
   H2O + AMP → Phosphate + Adenosine  (cytosol)
   Genes: 1598_._343_._peg_._419

18. Adenosine ribohydrolase, EC 3.2.2.1, 3.2.2.7, 3.2.2.8
   H2O + Adenosine ⇌ D-Ribose + Adenine  (cytosol)
   Genes: 1598_._343_._peg_._294

19. Xanthosine ribohydrolase, EC 3.2.2.1, 3.2.2.8
   H2O + Xanthosine ⇌ D-Ribose + XAN  (cytosol)
   Genes: 1598_._343_._peg_._294

20. Inosine ribohydrolase, EC 3.2.2.1, 3.2.2.2, 3.2.2.8
   H2O + Inosine ⇌ D-Ribose + HYXN  (cytosol)
   Genes: 1598_._343_._peg_._294

21. Guanosine ribohydrolase, EC 3.2.2.1, 3.2.2.8
   H2O + Guanosine ⇌ D-Ribose + Guanine  (cytosol)
   Genes: 1598_._343_._peg_._294

22. guanosine:phosphate alpha-D-ribosyltransferase, EC 2.4.2.1, 2.4.2.15
   Phosphate + Guanosine ⇌ Guanine + Ribose 1-phosphate  (cytosol)
   Genes: 1598_._343_._peg_._1044

23. GMP:diphosphate 5-phospho-alpha-D-ribosyltransferase, EC 2.4.2.22, 2.4.2.7, 2.4.2.8
   PRPP + Guanine → PPi + H+ + GMP  (cytosol)
   Genes: 1598_._343_._peg_._1793 or 1598_._343_._peg_._771

24. inosine-5'-phosphate:NADP+ oxidoreductase (aminating), EC 1.6.6.8, 1.7.1.7
   NADPH + 2 H+ + GMP → NADP + NH3 + IMP  (cytosol)
   Genes: 1598_._343_._peg_._1138

25. IMP:L-aspartate ligase (GDP-forming), EC 6.3.4.4
   GTP + L-Aspartate + IMP → Phosphate + GDP + 2 H+ + Adenylosuccinate  (cytosol)
   Genes: 1598_._343_._peg_._1137

26. N6-(1,2-dicarboxyethyl)AMP AMP-lyase (fumarate-forming), EC 4.3.2.2
   Adenylosuccinate ⇌ AMP + Fumarate  (cytosol)
   Genes: 1598_._343_._peg_._1016 or 1598_._343_._peg_._1016

27. 1-(5'-Phosphoribosyl)-5-amino-4-(N-succinocarboxamide)-imidazole AMP-lyase, EC 4.3.2.2
   SAICAR ⇌ H+ + Fumarate + AICAR  (cytosol)
   Genes: 1598_._343_._peg_._1016 or 1598_._343_._peg_._1016

28. Inosine 5'-monophosphate phosphohydrolase, EC 3.1.3.5, 3.1.3.99
   H2O + IMP → Phosphate + Inosine  (cytosol)
   Genes: 1598_._343_._peg_._419

29. inosine:phosphate alpha-D-ribosyltransferase, EC 2.4.2.1, 2.4.2.15
   Phosphate + Inosine ⇌ HYXN + Ribose 1-phosphate  (cytosol)
   Genes: 1598_._343_._peg_._1044

30. IMP:diphosphate phospho-D-ribosyltransferase, EC 2.4.2.8
   PRPP + HYXN → PPi + H+ + IMP  (cytosol)
   Genes: 1598_._343_._peg_._1793 or 1598_._343_._peg_._771

31. IMP:NAD+ oxidoreductase, EC 1.1.1.205
   H2O + NAD + IMP ⇌ NADH + H+ + XMP  (cytosol)
   Genes: 1598_._343_._peg_._1042

32. Xanthosine 5'-phosphate phosphohydrolase, EC 3.1.3.5
   H2O + XMP → Phosphate + Xanthosine  (cytosol)
   Genes: 1598_._343_._peg_._419

33. Xanthosine:orthophosphate ribosyltransferase, EC 2.4.2.-, 2.4.2.1
   Phosphate + Xanthosine ⇌ XAN + Ribose 1-phosphate  (cytosol)
   Genes: 1598_._343_._peg_._1044

34. XMP:pyrophosphate phosphoribosyltransferase, EC 2.4.2.22, 2.4.2.8
   PRPP + XAN → PPi + H+ + XMP  (cytosol)
   Genes: (1598_._343_._peg_._1793 or 1598_._343_._peg_._771) or 1598_._343_._peg_._1686

35. Adenosine:phosphate alpha-D-ribosyltransferase, EC 2.4.2.1
   Phosphate + Adenosine ⇌ Adenine + Ribose 1-phosphate  (cytosol)
   Genes: 1598_._343_._peg_._1044

36. AMP:diphosphate phospho-D-ribosyltransferase, EC 2.4.2.7, 2.4.2.8
   PRPP + Adenine → PPi + AMP + H+  (cytosol)
   Genes: 1598_._343_._peg_._1828

37. Deoxyadenosine:orthophosphate ribosyltransferase, EC 2.4.2.1
   Phosphate + Deoxyadenosine ⇌ Adenine + deoxyribose-1-phosphate  (cytosol)
   Genes: 1598_._343_._peg_._1044

38. Deoxyguanosine:orthophosphate ribosyltransferase, EC 2.4.2.1, 2.4.2.4
   Phosphate + Deoxyguanosine ⇌ Guanine + deoxyribose-1-phosphate  (cytosol)
   Genes: 1598_._343_._peg_._1044

39. Deoxyinosine:orthophosphate ribosyltransferase, EC 2.4.2.1, 2.4.2.4
   Phosphate + Deoxyinosine ⇌ HYXN + deoxyribose-1-phosphate  (cytosol)
   Genes: 1598_._343_._peg_._1044

40. urate-3-ribonucleoside:phosphate D-ribosyltransferase, EC 2.4.2.16
   Phosphate + Urate-3-ribonucleoside ⇌ Urate + Ribose 1-phosphate  (cytosol)
   Genes: 1598_._343_._peg_._1045

41. Guanosine 5'-monophosphate phosphohydrolase, EC 3.1.3.5
   H2O + GMP → Phosphate + Guanosine  (cytosol)
   Genes: 1598_._343_._peg_._419

42. ATP:GMP phosphotransferase, EC 2.7.4.8
   ATP + H+ + GMP ⇌ ADP + GDP  (cytosol)
   Genes: (1598_._343_._peg_._2008 or 1598_._343_._peg_._310) or (1598_._343_._peg_._2008 or 1598_._343_._peg_._310)

43. ATP:adenosine 5'-phosphotransferase, EC 2.7.1.20, 2.7.1.74
   ATP + Adenosine ⇌ ADP + AMP + H+  (cytosol)
   Genes: 1598_._343_._peg_._974

44. 1-(5-Phosphoribosyl)-5-amino-4-carboxyimidazole:L-aspartate ligase (ADP-forming), EC 6.3.2.6
   ATP + L-Aspartate + 5'-Phosphoribosyl-4-carboxy-5-aminoimidazole → ADP + Phosphate + H+ + SAICAR  (cytosol)
   Genes: 1598_._343_._peg_._1015 or 1598_._343_._peg_._1010

45. ATP:IDP phosphotransferase, EC 2.7.4.6
   ATP + IDP ⇌ ADP + ITP  (cytosol)
   Genes: 1598_._343_._peg_._835

46. ADPribose ribophosphohydrolase, EC 3.6.1.-, 3.6.1.13, 3.6.1.21
   H2O + ADPribose → AMP + 2 H+ + ribose-5-phosphate  (cytosol)
   Genes: 1598_._343_._peg_._1887 or 1598_._343_._peg_._674

47. ATP:GTP 3'-diphosphotransferase, EC 2.7.6.5
   ATP + GTP ⇌ AMP + 2 H+ + Guanosine 5'-triphosphate,3'-diphosphate  (cytosol)
   Genes: 1598_._343_._peg_._511 or 1598_._343_._peg_._1086

48. Urea amidohydrolase, EC 3.5.1.5
   H2O + 2 H+ + Urea → CO2 + 2 NH3  (cytosol)
   Genes: (1598_._343_._peg_._940 and 1598_._343_._peg_._941 and 1598_._343_._peg_._942) or (1598_._343_._peg_._937 and 1598_._343_._peg_._938)

49. 2'-Deoxyguanosine 5'-diphosphate:oxidized-thioredoxin 2'-oxidoreductase, EC 1.17.4.1
   GDP + trdrd → H2O + dGDP + trdox  (cytosol)
   Genes: 1598_._343_._peg_._1293 and 1598_._343_._peg_._1294 and 1598_._343_._peg_._249

50. ATP:(d)GMP phosphotransferase, EC 2.7.4.12, 2.7.4.8
   ATP + H+ + dGMP ⇌ ADP + dGDP  (cytosol)
   Genes: (1598_._343_._peg_._2008 or 1598_._343_._peg_._310) or (1598_._343_._peg_._2008 or 1598_._343_._peg_._310)

51. ATP:carbamate phosphotransferase, EC 2.7.2.2
   ATP + CO2 + NH3 ⇌ ADP + 2 H+ + Carbamoylphosphate  (cytosol)
   Genes: 1598_._343_._peg_._1443

52. 5-Hydroxyisourate amidohydrolase, EC 3.5.2.17
   H2O + 5-Hydroxyisourate → H+ + 5-Hydroxy-2-oxo-4-ureido-2,5-dihydro-1H-imidazole-5-carboxylate  (cytosol)
   Genes: 1598_._343_._peg_._1034

53. rxn04457
   5-Hydroxy-2-oxo-4-ureido-2,5-dihydro-1H-imidazole-5-carboxylate → CO2 + (R)-Allantoin  (cytosol)

54. 2'-Deoxyadenosine 5'-triphosphate:oxydized-thioredoxin 2'-oxidoreductase, EC 1.17.4.2
   ATP + trdrd → H2O + dATP + trdox  (cytosol)
   Genes: 1598_._343_._peg_._711

55. 2'-Deoxyguanosine 5'-monophosphate phosphohydrolase, EC 3.1.3.5
   H2O + dGMP → Phosphate + Deoxyguanosine  (cytosol)
   Genes: 1598_._343_._peg_._419

56. ATP:deoxyguanosine 5'-phosphotransferase, EC 2.7.1.113
   ATP + Deoxyguanosine ⇌ ADP + H+ + dGMP  (cytosol)
   Genes: ((1598_._343_._peg_._138 or 1598_._343_._peg_._581) and (1598_._343_._peg_._138 or 1598_._343_._peg_._581)) or (1598_._343_._peg_._138 or 1598_._343_._peg_._581)

57. ATP:deoxyadenosine 5'-phosphotransferase, EC 2.7.1.76
   ATP + Deoxyadenosine ⇌ ADP + H+ + dAMP  (cytosol)
   Genes: (1598_._343_._peg_._138 or 1598_._343_._peg_._581) and (1598_._343_._peg_._138 or 1598_._343_._peg_._581)

58. 2'-Deoxyadenosine 5'-monophosphate phosphohydrolase, EC 3.1.3.5
   H2O + dAMP → Phosphate + Deoxyadenosine  (cytosol)
   Genes: 1598_._343_._peg_._419

Genes: 1598_._343_._peg_._1793, 1598_._343_._peg_._771, 1598_._343_._peg_._323, 1598_._343_._peg_._836, 1598_._343_._peg_._1044, 1598_._343_._peg_._1016, 1598_._343_._peg_._511, 1598_._343_._peg_._1138, 1598_._343_._peg_._1701, 1598_._343_._peg_._419, 1598_._343_._peg_._711, 1598_._343_._peg_._138, 1598_._343_._peg_._581, 1598_._343_._peg_._294, 1598_._343_._peg_._1828, 1598_._343_._peg_._1011, 1598_._343_._peg_._835, 1598_._343_._peg_._1137, 1598_._343_._peg_._2008, 1598_._343_._peg_._310, 1598_._343_._peg_._1015, 1598_._343_._peg_._1010, 1598_._343_._peg_._1686, 1598_._343_._peg_._1008, 1598_._343_._peg_._1887, 1598_._343_._peg_._674, 1598_._343_._peg_._1007, 1598_._343_._peg_._1045, 1598_._343_._peg_._1293, 1598_._343_._peg_._1294, 1598_._343_._peg_._249, 1598_._343_._peg_._1086, 1598_._343_._peg_._940, 1598_._343_._peg_._941, 1598_._343_._peg_._942, 1598_._343_._peg_._937, 1598_._343_._peg_._938, 1598_._343_._peg_._1042, 1598_._343_._peg_._1012, 1598_._343_._peg_._1013, 1598_._343_._peg_._1014, 1598_._343_._peg_._974, 1598_._343_._peg_._1443, 1598_._343_._peg_._1034, 1598_._343_._peg_._1009